A KEGG organism pathway
Organism: Rhizobium sp. 32-5/1 (Prokaryotes > Bacteria > Alphaproteobacteria > Rhizobium)
Derived from the reference map by orthology, which does not show that the pathway is active here.
Only part of this genome's gene assignments is listed here.

Reactions
* D-Xylulose <=> D-Xylulose 5-phosphate. ATP + D-Xylulose <=> ADP + D-Xylulose 5-phosphate (R01639, EC 2.7.1.17). Catalysed by xylulokinase: xylB (P6U16_15415).

The pathway described above: Pentose and glucuronate interconversions - Rhizobium sp. 32-5/1
KEGG pathway rhio00040
Class: Metabolism > Carbohydrate metabolism
